Shewanella_baltica_S32_bc27__testmultiplegenomes_RAST_fbamodel_SEED_model (TheMEMOLab/SalmonMicrobialGenomeAtlas_SMGA): Nitrogen metabolism
Organism: Shewanella baltica
4 reactions and 3 genes.
The model file names no subsystems; reactions are grouped by the subsystem or pathway that their identifiers have in BiGG, VMH, KEGG or MetaCyc, so a group may be only a fragment of its pathway.

1. carbonate hydro lyase carbon dioxide forming (rxn00102_c0), EC 4.2.1.1
   H+ + H2CO3 <-> H2O + CO2  (cytosol_0)
   Genes: Shewanella_baltica_S32_bc27__testmultiplegenomes.RAST.CDS.2461

2. ammonia:ferricytochrome-c oxidoreductase (rxn03978_c0), EC 1.7.2.2
   2 H2O + NH3 + 6 Cytochrome c3+ <-> 8 H+ + Nitrite + 6 Cytochrome c2+  (cytosol_0)
   Genes: Shewanella_baltica_S32_bc27__testmultiplegenomes.RAST.CDS.651

3. carbamate hydro-lyase (rxn05064_c0), EC 3.5.1.110, 4.2.1.104
   2 H+ + Carbamate -> CO2 + NH3  (cytosol_0)
   Genes: unknown gene

4. ammonia NAD plus oxidoreductase (rxn00109_c0), EC 1.7.1.10, 1.7.99.1
   H2O + NAD + NH3 <-> NADH + 2 H+ + Hydroxylamine  (cytosol_0)
   Genes: Shewanella_baltica_S32_bc27__testmultiplegenomes.RAST.CDS.1256